AGORA2 Bacillus cereus AH676: Reactions with no subsystem
Organism: Bacillus cereus AH676
30 reactions and 75 genes.

reaction | equation | compartment | EC | gene rule | PMID
ATP synthase (four protons for one ATP) | ADP [cytosol] + 4 H+ [extracellular space] + phosphate [cytosol] => ATP [cytosol] + H2O [cytosol] + 3 H+ [cytosol] | several | 3.6.3.14 | (BCERE0027_RS22400 or BCERE0027_RS04670 or BCERE0027_RS24940 or BCERE0027_RS15320) and (BCERE0027_RS24900 or WP_000847211.1) and unknown gene and BCERE0027_RS24905 and BCERE0027_RS24910 and unknown gene and BCERE0027_RS24915 and BCERE0027_RS24920 and unknown gene | -
cytochrome oxidase bd (ubiquinol-8: 2 protons) | 2 H+ [cytosol] + 0.5 O2 [cytosol] + Ubiquinol-8 [cytosol] => H2O [cytosol] + 2 H+ [extracellular space] + Ubiquinone-8 [cytosol] | several | 1.10.3.14 | 526991.3.2448_19.peg or 526991.3.2449_17.peg or 526991.3.2877.peg or 526991.3.2878.peg or 526991.3.5222_17.peg or 526991.3.5223.peg | -
menaquinol oxidase (7:2 protons) | 4 H+ [cytosol] + Menaquinol 7 [cytosol] + 0.5 O2 [cytosol] => H2O [cytosol] + 4 H+ [extracellular space] + Menaquinone 7 [cytosol] | several | 1.10.3.12 | BCERE0027_RS03430 and BCERE0027_RS03415 and BCERE0027_RS03425 and BCERE0027_RS03420 | -
Cytochrome-c reductase (menaquinol 7: 3 protons) | 2 Ferricytochrome c [cytosol] + H+ [cytosol] + Menaquinol 7 [cytosol] <=> 2 Ferrocytochrome C [cytosol] + 3 H+ [extracellular space] + Menaquinone 7 [cytosol] | several | 1.10.2.2 | BCERE0027_RS07420 and BCERE0027_RS07410 and BCERE0027_RS07415 | -
cytochrome-c oxidase (2 protons) | 2 Ferrocytochrome C + 2 H+ + 0.5 O2 => 2 Ferricytochrome c + H2O | cytosol | 1.9.3.1 | BCERE0027_RS18170 or BCERE0027_RS18185 or BCERE0027_RS18175 or BCERE0027_RS18180 | -
cytochrome-c oxidase (H+/e- = 2) | 2 Ferrocytochrome C [cytosol] + 6 H+ [cytosol] + 0.5 O2 [cytosol] => 2 Ferricytochrome c [cytosol] + H2O [cytosol] + 4 H+ [extracellular space] | several | 1.9.3.1 | BCERE0027_RS18175 and BCERE0027_RS18185 and BCERE0027_RS18180 and BCERE0027_RS18170 | -
FMNH2-dependent monooxygenase | Reduced FMN + Isethionic acid + O2 => FMN + glycolaldehyde + H2O + H+ + Sulfite | cytosol | 1.14.14.5 | BCERE0027_RS13515 or WP_000422246.1 | -
FMNH2-dependent monooxygenase (methanesulfonate) | Reduced FMN + methanesulfonate + O2 => formaldehyde + FMN + H2O + H+ + Sulfite | cytosol | 1.14.14.34, 1.14.14.5, 1.14.14. | BCERE0027_RS13515 or WP_000422246.1 | -
FMNH2-dependent monooxygenase (ethanesulfonate) | ethanesulfonate + Reduced FMN + O2 => Acetaldehyde + FMN + H2O + H+ + Sulfite | cytosol | - | WP_000422246.1 or BCERE0027_RS13515 | -
FMNH2-dependent monooxygenase (butanesulfonate) | butanesulfonate + Reduced FMN + O2 => Butanal + FMN + H2O + H+ + Sulfite | cytosol | 1.14.14.5 | WP_000422246.1 or BCERE0027_RS13515 | -
FMN-dependent monooxygenase (hexanesulfonate) | Reduced FMN + hexanesulfonate + O2 => FMN + H2O + H+ + hexanal + Sulfite | cytosol | - | WP_000422246.1 or BCERE0027_RS13515 | -
FMNH2-dependent monooxygenase (sulfoacetate) | Reduced FMN + O2 + sulfoacetate => FMN + glyoxylate + H2O + H+ + Sulfite | cytosol | - | BCERE0027_RS13515 or WP_000422246.1 | -
Fe2 NAD oxidoreductase | 2 Fe2+ + H+ + NAD+ <=> 2 Fe3+ + NADH | cytosol | - | BCERE0027_RS23560 or BCERE0027_RS09520 | -
bio1 | 0.0030965 10-Formyltetrahydrofolate + 0.0030965 2-Demethylmenaquinone 8 + 0.0030965 5-Methyltetrahydrofolate + 0.0030965 acyl carrier protein + 0.025011 Peptidoglycan polymer (n subunits) + 0.0030965 Adenosylcobalamin + 0.42793 L-alanine + 0.0030965 S-Adenosyl-L-methionine + 0.2467 L-arginine + 0.20083 L-asparagine + 0.20083 L-aspartate + 40.1102 ATP + 0.0030965 calcium(2+) + 0.0030965 Chloride + 0.010648 cardiolipin (tetraoctadecanoyl, n-C18:0) + 0.010648 cardiolipin (14-methyl-hexadecanoyl, anteiso-C17) + 0.010648 cardiolipin (15-methyl-hexadecanoyl, iso-C17) + 0.0030965 CoA + 0.0030965 Co2+ + 0.084104 CTP + 0.0030965 Cu2+ + 0.076147 L-cysteine + 0.020702 dATP + 0.011344 dCTP + 0.011344 dGTP + DNA replication + 0.020702 dTTP + 0.0030965 FAD + 0.0030965 Fe2+ + 0.0030965 Fe3+ + 0.21909 L-glutamine + 0.21909 L-glutamate + 0.50987 Glycine + 0.001806 glycerol teichoic acid (n=45), linked, unsubstituted + 0.001806 glycerol teichoic acid (n=45), linked, D-ala substituted + 0.001806 glycerol teichoic acid (n=45), linked, glucose substituted + 0.0030965 Reduced glutathione + 0.13541 GTP + 35.5403 H2O + 0.079264 L-histidine + 0.2418 L-isoleucine + 0.0030965 potassium + 0.37539 L-leucine + 0.28544 L-lysine + 0.1278 L-methionine + 0.0030965 magnesium + 0.0030965 Mn2+ + 0.0030965 Menaquinone 8 + 0.0030965 NAD+ + 0.0030965 NADP+ + 0.010648 phosphatidylethanolamine (dioctadecanoyl, n-C18:0) + 0.010648 Phosphatidylethanolamine (14-methyl-hexadecanoyl, anteiso-C17) + 0.010648 Phosphatidylethanolamine (15-methyl-hexadecanoyl, iso-C17) + 0.010648 Phosphatidylglycerol (dioctadecanoyl, n-C18:0) + 0.010648 Phosphatidylglycerol (14-methyl-hexadecanoyl, anteiso-C17) + 0.010648 Phosphatidylglycerol (15-methyl-hexadecanoyl, iso-C17) + 0.15452 L-phenylalanine + 0.0030965 Protoheme + 0.18435 L-proline + Protein biosynthesis + 0.0030965 Putrescine + 0.0030965 Pyridoxal 5-phosphate + 0.0030965 Ubiquinone-8 + 0.0030965 Riboflavin + RNA transcription + 0.17946 L-serine + 0.0030965 Siroheme + 0.0030965 sulfate + 0.0030965 Spermidine + 0.001885 minor teichoic acid (acetylgalactosamine glucose phosphate, n=30) + 0.001806 teichuronic acid (GlcA + GalNac, 45 repeating unit) + 0.0030965 5,6,7,8-Tetrahydrofolate + 0.0030965 Thiamine diphosphate + 0.21107 L-threonine + 0.047202 L-tryptophan + 0.12068 L-tyrosine + 0.025011 Undecaprenyl diphosphate + 0.001806 UDP-D-glucuronate + 0.090832 UTP + 0.35223 L-valine + 0.0030965 Zinc => 0.025011 Peptidoglycan polymer (n-1 subunits) + 40 ADP + 0.0030965 apoprotein + Produced biomass + 0.0030965 Cobinamide + 0.0030965 5,6-Dimethylbenzimidazole + 40 H+ + 39.9969 phosphate + 0.48461 Diphosphate | cytosol | - | - | -
flavin reductase (NAD) | H+ + NADH + Riboflavin => NAD+ + Reduced riboflavin | cytosol | 1.5.1.36, 1.5.1.41 | BCERE0027_RS20115 | -
frdo | Reduced ferredoxin + NADP+ => Oxidized ferredoxin + H+ + NADPH | cytosol | 1.18.1.2 | WP_001078299.1 or WP_000829785.1 | -
hydrogenase (ubiquinone-8: 2 protons) | Hydrogen [cytosol] + 2 H+ [cytosol] + Ubiquinone-8 [cytosol] => 2 H+ [extracellular space] + Ubiquinol-8 [cytosol] | several | 1.12.99.6 | BCERE0027_RS15380 and unknown genes and (BCERE0027_RS24485 or BCERE0027_RS22465 or WP_001286202.1 or WP_000381978.1 or BCERE0027_RS09155 or WP_000448870.1) and unknown genes | -
NADH dehydrogenase (ubiquinone-8 ) | H+ + NADH + Ubiquinone-8 => NAD+ + Ubiquinol-8 | cytosol | 1.6.5.3 | (BCERE0027_RS23115 or BCERE0027_RS23050 or WP_001110229.1 or BCERE0027_RS23465 or BCERE0027_RS06075 or WP_000856612.1 or WP_000682068.1 or WP_000215903.1 or WP_000952890.1 or WP_000215909.1 or WP_000043202.1) or BCERE0027_RS14500 | -
NADH dehydrogenase (ubiquinone-8 & 3.5 protons) | 4.5 H+ [cytosol] + NADH [cytosol] + Ubiquinone-8 [cytosol] => 3.5 H+ [extracellular space] + NAD+ [cytosol] + Ubiquinol-8 [cytosol] | several | 1.6.5.3 | (WP_001176763.1 or BCERE0027_RS09585) or (unknown gene and BCERE0027_RS24840 and BCERE0027_RS24825 and BCERE0027_RS24850 and BCERE0027_RS24860 and BCERE0027_RS24875 and BCERE0027_RS24845 and unknown genes and BCERE0027_RS24880 and BCERE0027_RS24835 and BCERE0027_RS24855 and BCERE0027_RS24830 and unknown gene) | -
NADH dehydrogenase (demethylmenaquinone-8 & 2.8 protons) | 2-Demethylmenaquinone 8 [cytosol] + 3.8 H+ [cytosol] + NADH [cytosol] => 2-Demethylmenaquinol 8 [cytosol] + 2.8 H+ [extracellular space] + NAD+ [cytosol] | several | 1.6.5.3 | WP_001176763.1 or BCERE0027_RS09585 | -
NADH dehydrogenase (demethylmenaquinone-8 & 0 protons) | 2-Demethylmenaquinone 8 + H+ + NADH => 2-Demethylmenaquinol 8 + NAD+ | cytosol | 1.6.5.3 | (BCERE0027_RS23465 or WP_001110229.1 or BCERE0027_RS23050 or BCERE0027_RS23115 or BCERE0027_RS06075 or WP_000952890.1 or WP_000215903.1 or WP_000856612.1 or WP_000682068.1 or WP_000043202.1 or WP_000215909.1) or BCERE0027_RS14500 | -
Nitrate reductase (Ubiquinol-8) | 2 H+ [cytosol] + Nitrate [cytosol] + Ubiquinol-8 [cytosol] => H2O [cytosol] + 2 H+ [extracellular space] + Nitrite [cytosol] + Ubiquinone-8 [cytosol] | several | 1.7.99.4 | 526991.3.5399_1.peg or 526991.3.5400_2.peg or 526991.3.5401_4.peg or 526991.3.5402_3.peg | -
nitrite Reductase (NADH) | 5 H+ + 3 NADH + Nitrite => 2 H2O + 3 NAD+ + Ammonium | cytosol | 1.7.1.15 | 526991.3.5416_49.peg | -
Nitrite reductase (NADP) | 5 H+ + 3 NADPH + Nitrite => 2 H2O + 3 NADP+ + Ammonium | cytosol | 1.7.1.4 | 526991.3.5416_49.peg | -
sn-glycerol 3-phosphate:quinone oxidoreductase | Glycerol 3-phosphate + Chinone <=> Dihydroxyacetone phosphate + Hydroquinone | cytosol | - | WP_000672793.1 | -
Cytochrome oxidase, proton pump (Menaquinol) | 4 H+ [cytosol] + Menaquinol 8 [cytosol] + 0.5 O2 [cytosol] => H2O [cytosol] + 4 H+ [extracellular space] + Menaquinone 8 [cytosol] | several | 1.10.3.12 | 526991.3.1505_5.peg or 526991.3.1506_6.peg or 526991.3.1507_7.peg or 526991.3.1508_8.peg | -
NADH dehydrogenase (menaquinone-8 & 0 protons) | H+ + Menaquinone 8 + NADH => Menaquinol 8 + NAD+ | cytosol | 1.6.5.3 | (BCERE0027_RS06075 or BCERE0027_RS23465 or WP_001110229.1 or BCERE0027_RS23050 or BCERE0027_RS23115 or WP_000043202.1 or WP_000215909.1 or WP_000215903.1 or WP_000952890.1 or WP_000856612.1 or WP_000682068.1) or BCERE0027_RS14500 | -
cytochrome oxidase bd (menaquinol-8: 2 protons) | 2 H+ [cytosol] + Menaquinol 8 [cytosol] + 0.5 O2 [cytosol] => H2O [cytosol] + 2 H+ [extracellular space] + Menaquinone 8 [cytosol] | several | 1.10.3.12 | 526991.3.2448_19.peg or 526991.3.2449_17.peg or 526991.3.2877.peg or 526991.3.2878.peg or 526991.3.5222_17.peg or 526991.3.5223.peg | -
NADH dehydrogenase (menaquinone-8 & 2 protons) | 3 H+ [cytosol] + Menaquinone 8 [cytosol] + NADH [cytosol] => 2 H+ [extracellular space] + Menaquinol 8 [cytosol] + NAD+ [cytosol] | several | 1.6.5.3 | BCERE0027_RS09585 or WP_001176763.1 | -
Nitrate reductase (Menaquinol-8) | 2 H+ [cytosol] + Menaquinol 8 [cytosol] + Nitrate [cytosol] => H2O [cytosol] + 2 H+ [extracellular space] + Menaquinone 8 [cytosol] + Nitrite [cytosol] | several | 1.7.99.4 | 526991.3.5399_1.peg or 526991.3.5400_2.peg or 526991.3.5401_4.peg or 526991.3.5402_3.peg | -

Genes: BCERE0027_RS22400, BCERE0027_RS04670, BCERE0027_RS24940, BCERE0027_RS15320, BCERE0027_RS24900, WP_000847211.1, BCERE0027_RS24905, BCERE0027_RS24910, BCERE0027_RS24915, BCERE0027_RS24920, BCERE0027_RS18170, BCERE0027_RS18185, BCERE0027_RS18175, BCERE0027_RS18180, BCERE0027_RS07420, BCERE0027_RS07410, BCERE0027_RS07415, 526991.3.1505_5.peg, 526991.3.1506_6.peg, 526991.3.1507_7.peg, 526991.3.1508_8.peg, 526991.3.2448_19.peg, 526991.3.2449_17.peg, 526991.3.2877.peg, 526991.3.2878.peg, 526991.3.5222_17.peg, 526991.3.5223.peg, BCERE0027_RS03430, BCERE0027_RS03415, BCERE0027_RS03425, BCERE0027_RS03420, BCERE0027_RS13515, WP_000422246.1, BCERE0027_RS23560, BCERE0027_RS09520, BCERE0027_RS20115, WP_001078299.1, WP_000829785.1, BCERE0027_RS15380, BCERE0027_RS24485, BCERE0027_RS22465, WP_001286202.1, WP_000381978.1, BCERE0027_RS09155, WP_000448870.1, BCERE0027_RS06075, BCERE0027_RS23465, WP_001110229.1, BCERE0027_RS23050, BCERE0027_RS23115, WP_000043202.1, WP_000215909.1, WP_000215903.1, WP_000952890.1, WP_000856612.1, WP_000682068.1, BCERE0027_RS14500, WP_001176763.1, BCERE0027_RS09585, BCERE0027_RS24840, BCERE0027_RS24825, BCERE0027_RS24850, BCERE0027_RS24860, BCERE0027_RS24875, BCERE0027_RS24845, BCERE0027_RS24880, BCERE0027_RS24835, BCERE0027_RS24855, BCERE0027_RS24830, 526991.3.5399_1.peg, 526991.3.5400_2.peg, 526991.3.5401_4.peg, 526991.3.5402_3.peg, 526991.3.5416_49.peg, WP_000672793.1